# Fatty acid biosynthesis - Corynebacterium pseudotuberculosis 267
KEGG pathway cor00061
Organism: Corynebacterium pseudotuberculosis 267 (Prokaryotes > Bacteria > Actinomycetota > Corynebacterium)
Projected from a reference pathway through KEGG orthologs, so not all of it need apply to this organism.
Class: Metabolism > Lipid metabolism

[Fatty acid biosynthesis, elongation (module M00083, complete in this genome)]
(1) Acetyl-[acyl-carrier protein] + Malonyl-[acyl-carrier protein] => Acetoacetyl-[acp]. Acetyl-[acyl-carrier protein] + Malonyl-[acyl-carrier protein] <=> Acetoacetyl-[acp] + CO2 + Acyl-carrier protein (R04355, EC 2.3.1.-). Catalysed by fatty acid synthase, bacteria type: fas (Cp267_1711).
(2) Acetoacetyl-[acp] <=> (3R)-3-Hydroxybutanoyl-[acyl-carrier protein]. (3R)-3-Hydroxybutanoyl-[acyl-carrier protein] + NADP+ <=> Acetoacetyl-[acp] + NADPH + H+ (R04533, EC 2.3.1.-). Catalysed by fatty acid synthase, bacteria type: fas.
(3) (3R)-3-Hydroxybutanoyl-[acyl-carrier protein] <=> But-2-enoyl-[acyl-carrier protein]. (3R)-3-Hydroxybutanoyl-[acyl-carrier protein] <=> But-2-enoyl-[acyl-carrier protein] + H2O (R04428, EC 2.3.1.-). Catalysed by fatty acid synthase, bacteria type: fas.
(4) But-2-enoyl-[acyl-carrier protein] <=> Butyryl-[acp]. Butyryl-[acp] + NAD+ <=> But-2-enoyl-[acyl-carrier protein] + NADH + H+ (R04429, EC 2.3.1.-). Catalysed by fatty acid synthase, bacteria type: fas.
(5) Butyryl-[acp] + Malonyl-[acyl-carrier protein] => 3-Oxohexanoyl-[acp]. Butyryl-[acp] + Malonyl-[acyl-carrier protein] <=> 3-Oxohexanoyl-[acp] + CO2 + Acyl-carrier protein (R04952, EC 2.3.1.-). Catalysed by fatty acid synthase, bacteria type: fas.
(6) 3-Oxohexanoyl-[acp] <=> (3R)-3-Hydroxyhexanoyl-[acyl-carrier protein]. (3R)-3-Hydroxyhexanoyl-[acyl-carrier protein] + NADP+ <=> 3-Oxohexanoyl-[acp] + NADPH + H+ (R04953, EC 2.3.1.-). Catalysed by fatty acid synthase, bacteria type: fas.
(7) (3R)-3-Hydroxyhexanoyl-[acyl-carrier protein] <=> trans-Hex-2-enoyl-[acp]. (3R)-3-Hydroxyhexanoyl-[acyl-carrier protein] <=> trans-Hex-2-enoyl-[acp] + H2O (R04954, EC 2.3.1.-). Catalysed by fatty acid synthase, bacteria type: fas.
(8) trans-Hex-2-enoyl-[acp] <=> Hexanoyl-[acp]. Hexanoyl-[acp] + NAD+ <=> trans-Hex-2-enoyl-[acp] + NADH + H+ (R04955, EC 2.3.1.-). Catalysed by fatty acid synthase, bacteria type: fas.
(9) Hexanoyl-[acp] + Malonyl-[acyl-carrier protein] => 3-Oxooctanoyl-[acp]. Hexanoyl-[acp] + Malonyl-[acyl-carrier protein] <=> 3-Oxooctanoyl-[acp] + CO2 + Acyl-carrier protein (R04957, EC 2.3.1.-). Catalysed by fatty acid synthase, bacteria type: fas.
(10) 3-Oxooctanoyl-[acp] <=> (3R)-3-Hydroxyoctanoyl-[acyl-carrier protein]. (3R)-3-Hydroxyoctanoyl-[acyl-carrier protein] + NADP+ <=> 3-Oxooctanoyl-[acp] + NADPH + H+ (R04536, EC 2.3.1.-). Catalysed by fatty acid synthase, bacteria type: fas.
(11) (3R)-3-Hydroxyoctanoyl-[acyl-carrier protein] <=> trans-Oct-2-enoyl-[acp]. (3R)-3-Hydroxyoctanoyl-[acyl-carrier protein] <=> trans-Oct-2-enoyl-[acp] + H2O (R04537, EC 2.3.1.-). Catalysed by fatty acid synthase, bacteria type: fas.
(12) trans-Oct-2-enoyl-[acp] <=> Octanoyl-[acp]. Octanoyl-[acp] + NAD+ <=> trans-Oct-2-enoyl-[acp] + NADH + H+ (R04958, EC 2.3.1.-). Catalysed by fatty acid synthase, bacteria type: fas.
(13) Octanoyl-[acp] + Malonyl-[acyl-carrier protein] => 3-Oxodecanoyl-[acp]. Octanoyl-[acp] + Malonyl-[acyl-carrier protein] <=> 3-Oxodecanoyl-[acp] + CO2 + Acyl-carrier protein (R04960, EC 2.3.1.-). Catalysed by fatty acid synthase, bacteria type: fas.
(14) 3-Oxodecanoyl-[acp] <=> (3R)-3-Hydroxydecanoyl-[acyl-carrier protein]. (3R)-3-Hydroxydecanoyl-[acyl-carrier protein] + NADP+ <=> 3-Oxodecanoyl-[acp] + NADPH (R04534, EC 2.3.1.-). Catalysed by fatty acid synthase, bacteria type: fas.
(15) (3R)-3-Hydroxydecanoyl-[acyl-carrier protein] <=> trans-Dec-2-enoyl-[acp]. (3R)-3-Hydroxydecanoyl-[acyl-carrier protein] <=> trans-Dec-2-enoyl-[acp] + H2O (R04535, EC 2.3.1.-). Catalysed by fatty acid synthase, bacteria type: fas.
(16) trans-Dec-2-enoyl-[acp] <=> Decanoyl-[acp]. Decanoyl-[acp] + NAD+ <=> trans-Dec-2-enoyl-[acp] + NADH + H+ (R04961, EC 2.3.1.-). Catalysed by fatty acid synthase, bacteria type: fas.
(17) Decanoyl-[acp] + Malonyl-[acyl-carrier protein] => 3-Oxododecanoyl-[acp]. Decanoyl-[acp] + Malonyl-[acyl-carrier protein] <=> 3-Oxododecanoyl-[acp] + CO2 + Acyl-carrier protein (R04963, EC 2.3.1.-). Catalysed by fatty acid synthase, bacteria type: fas.
(18) 3-Oxododecanoyl-[acp] <=> (3R)-3-Hydroxydodecanoyl-[acyl-carrier protein]. (3R)-3-Hydroxydodecanoyl-[acyl-carrier protein] + NADP+ <=> 3-Oxododecanoyl-[acp] + NADPH + H+ (R04964, EC 2.3.1.-). Catalysed by fatty acid synthase, bacteria type: fas.
(19) (3R)-3-Hydroxydodecanoyl-[acyl-carrier protein] <=> trans-Dodec-2-enoyl-[acp]. (3R)-3-Hydroxydodecanoyl-[acyl-carrier protein] <=> trans-Dodec-2-enoyl-[acp] + H2O (R04965, EC 2.3.1.-). Catalysed by fatty acid synthase, bacteria type: fas.
(20) trans-Dodec-2-enoyl-[acp] <=> Dodecanoyl-[acyl-carrier protein]. Dodecanoyl-[acyl-carrier protein] + NAD+ <=> trans-Dodec-2-enoyl-[acp] + NADH + H+ (R04724, EC 2.3.1.-). Catalysed by fatty acid synthase, bacteria type: fas.
(21) Dodecanoyl-[acyl-carrier protein] + Malonyl-[acyl-carrier protein] => 3-Oxotetradecanoyl-[acp]. Dodecanoyl-[acyl-carrier protein] + Malonyl-[acyl-carrier protein] <=> 3-Oxotetradecanoyl-[acp] + CO2 + Acyl-carrier protein (R04726, EC 2.3.1.-). Catalysed by fatty acid synthase, bacteria type: fas.
(22) 3-Oxotetradecanoyl-[acp] <=> (3R)-3-Hydroxytetradecanoyl-[acyl-carrier protein]. (3R)-3-Hydroxytetradecanoyl-[acyl-carrier protein] + NADP+ <=> 3-Oxotetradecanoyl-[acp] + NADPH + H+ (R04566, EC 2.3.1.-). Catalysed by fatty acid synthase, bacteria type: fas.
(23) (3R)-3-Hydroxytetradecanoyl-[acyl-carrier protein] <=> trans-Tetradec-2-enoyl-[acp]. (3R)-3-Hydroxytetradecanoyl-[acyl-carrier protein] <=> trans-Tetradec-2-enoyl-[acp] + H2O (R04568, EC 2.3.1.-). Catalysed by fatty acid synthase, bacteria type: fas.
(24) trans-Tetradec-2-enoyl-[acp] <=> Tetradecanoyl-[acp]. Tetradecanoyl-[acp] + NAD+ <=> trans-Tetradec-2-enoyl-[acp] + NADH + H+ (R04966, EC 2.3.1.-). Catalysed by fatty acid synthase, bacteria type: fas.
(25) Tetradecanoyl-[acp] + Malonyl-[acyl-carrier protein] => 3-Oxohexadecanoyl-[acp]. Tetradecanoyl-[acp] + Malonyl-[acyl-carrier protein] <=> 3-Oxohexadecanoyl-[acp] + CO2 + Acyl-carrier protein (R04968, EC 2.3.1.-). Catalysed by fatty acid synthase, bacteria type: fas.
(26) 3-Oxohexadecanoyl-[acp] <=> (3R)-3-Hydroxypalmitoyl-[acyl-carrier protein]. (3R)-3-Hydroxypalmitoyl-[acyl-carrier protein] + NADP+ <=> 3-Oxohexadecanoyl-[acp] + NADPH + H+ (R04543, EC 2.3.1.-). Catalysed by fatty acid synthase, bacteria type: fas.
(27) (3R)-3-Hydroxypalmitoyl-[acyl-carrier protein] <=> trans-Hexadec-2-enoyl-[acp]. (3R)-3-Hydroxypalmitoyl-[acyl-carrier protein] <=> trans-Hexadec-2-enoyl-[acp] + H2O (R04544, EC 2.3.1.-). Catalysed by fatty acid synthase, bacteria type: fas.
(28) trans-Hexadec-2-enoyl-[acp] <=> Hexadecanoyl-[acp]. Hexadecanoyl-[acp] + NAD+ <=> trans-Hexadec-2-enoyl-[acp] + NADH + H+ (R04969, EC 2.3.1.-). Catalysed by fatty acid synthase, bacteria type: fas.

[Fatty acid biosynthesis, initiation (module M00082, partly present)]
(1) Acetyl-CoA <=> Malonyl-CoA. ATP + Acetyl-CoA + HCO3- <=> ADP + Orthophosphate + Malonyl-CoA (R00742, EC 6.4.1.2). Catalysed by acetyl-CoA/propionyl-CoA/long-chain acyl-CoA carboxylase, biotin carboxylase, biotin carboxyl carrier protein: accBC (Cp267_0497).
(2) Malonyl-CoA => Malonyl-[acyl-carrier protein]. Malonyl-CoA + Acyl-carrier protein <=> CoA + Malonyl-[acyl-carrier protein] (R01626, EC 2.3.1.-). Catalysed by fatty acid synthase, bacteria type: fas.
(3) From the substrate of step 1: Acetyl-CoA => Acetyl-[acyl-carrier protein]. Acetyl-CoA + Acyl-carrier protein <=> CoA + Acetyl-[acyl-carrier protein] (R01624, EC 2.3.1.-). Catalysed by fatty acid synthase, bacteria type: fas.
(4) Acetyl-[acyl-carrier protein] + Malonyl-[acyl-carrier protein] => Acetoacetyl-[acp]. Reaction R04355 (fas), as in step 1 of module M00083.

[Further reactions]
  Hexadecanoic acid => Palmitoyl-CoA. ATP + Hexadecanoic acid + CoA <=> AMP + Palmitoyl-CoA + Diphosphate (R01280, EC 6.2.1.3). Catalysed by long-chain-fatty-acid---CoA ligase: lcfA1 (Cp267_0270), fadD15 (Cp267_1597).
  Hexadecanoyl-[acp] + Malonyl-[acyl-carrier protein] => 3-Oxostearoyl-[acp]. Hexadecanoyl-[acp] + Malonyl-[acyl-carrier protein] <=> 3-Oxostearoyl-[acp] + Acyl-carrier protein + CO2 (R07762, EC 2.3.1.-). Catalysed by fatty acid synthase, bacteria type: fas.
  3-Oxostearoyl-[acp] <=> (3R)-3-Hydroxyoctadecanoyl-[acyl-carrier protein]. 3-Oxostearoyl-[acp] + NADPH + H+ <=> (3R)-3-Hydroxyoctadecanoyl-[acyl-carrier protein] + NADP+ (R07763, EC 2.3.1.-). Catalysed by fatty acid synthase, bacteria type: fas.
  (3R)-3-Hydroxyoctadecanoyl-[acyl-carrier protein] <=> (2E)-Octadecenoyl-[acp]. (3R)-3-Hydroxyoctadecanoyl-[acyl-carrier protein] <=> (2E)-Octadecenoyl-[acp] + H2O (R07764, EC 2.3.1.-). Catalysed by fatty acid synthase, bacteria type: fas.
  (2E)-Octadecenoyl-[acp] <=> Octadecanoyl-[acyl-carrier protein]. (2E)-Octadecenoyl-[acp] + NADH + H+ <=> Octadecanoyl-[acyl-carrier protein] + NAD+ (R07765, EC 2.3.1.-). Catalysed by fatty acid synthase, bacteria type: fas.
  Hexadecanoyl-[acp] => Palmitoyl-CoA. Hexadecanoyl-[acp] + CoA <=> Palmitoyl-CoA + Acyl-carrier protein (R10700, EC 2.3.1.-). Catalysed by fatty acid synthase, bacteria type: fas.
  Long-chain fatty acid => Long-chain acyl-CoA. ATP + Long-chain fatty acid + CoA <=> AMP + Diphosphate + Long-chain acyl-CoA (R00390, EC 6.2.1.3). Catalysed by long-chain-fatty-acid---CoA ligase: lcfA1, fadD15.
  Malonyl-CoA + Acetyl-CoA => Long-chain acyl-CoA. Acetyl-CoA + n Malonyl-CoA + n NADPH + n NADH + 2n H+ <=> Long-chain acyl-CoA + n CoA + n CO2 + n NADP+ + n NAD+ + n H2O (R12328, EC 2.3.1.-). Catalysed by fatty acid synthase, bacteria type: fas.

[Other genes on the map]
  acp (Cp267_1564): Acyl carrier protein [K02078]

[Modules complete in this genome]
  beta-Oxidation, acyl-CoA synthesis (M00086)
  Fatty acid biosynthesis, elongation (M00083)
